A KEGG organism pathway
Organism: Clostridioides difficile R20291 (Prokaryotes > Bacteria > Clostridia > Clostridioides)
Projected from a reference pathway through KEGG orthologs, so not all of it need apply to this organism.

Genes:
* secE (CDR20291_0053): preprotein translocase SecE subunit [K03073]
* secG (CDR20291_3024): putative subunit of preprotein translocase [K03075]
* prlA (CDR20291_0087): preprotein translocase SecY subunit [K03076]
* CDR20291_2690: putative protein translocase subunit [K03210]
* CDR20291_3064: putative membrane protein [K03217]
* oxaA1 (CDR20291_3538): putative sporulation membrane protein [K03217]
* secA1 (CDR20291_0142): preprotein translocase SecA subunit [K03070; EC 7.4.2.8]
* secA2 (CDR20291_2681): preprotein translocase SecA subunit [K03070; EC 7.4.2.8]
* ftsY (CDR20291_1090): putative signal recognition particle [K03110]
* ffh (CDR20291_1092): signal recognition particle protein [K03106; EC 3.6.5.4]

This pathway is Bacterial secretion system - Clostridioides difficile R20291.
KEGG pathway cdl03070
Class: Environmental Information Processing > Membrane transport

Gram-negative bacteria secrete a wide range of proteins whose functions include biogenesis of organelles, such as pilli and flagella, nutrient acquisition, virulence, and efflux of drugs and other toxins. Six distinct secretion systems have been shown to mediate protein export through the inner and outer membranes of Gram-negative bacteria. These pathways are highly conserved throughout the Gram-negative bacterial species. In Gram-positive bacteria, secreted proteins are commonly translocated across the single membrane by the Sec pathway or the two-arginine (Tat) pathway.
